Pathway: Sulfur cycle - Staphylococcus caprae
KEGG pathway scar01320
Organism: Staphylococcus caprae (Prokaryotes > Bacteria > Bacilli > Staphylococcus)
The steps and any description are KEGG's general ones. This genome's genes are matched to them by orthology.
Class: Pathway map

Sulfur is one of the six most common chemical elements CHNOPS that constitute living organisms. This map shows a biogeochemical cycle of sulfur compounds and how different microorganisms are responsible for chemical transformations under different environments including atmospheric, hydrospheric and lithospheric environments. Details of chemical reactions and responsible enzymes are shown in map00920 for Sulfur metabolism. Here chemical transformations are represented by KEGG modules, including sulfur reduction from elemental sulfur to hydrogen sulfide by sulfur-reducing bacteria and archaea, sulfide oxidation from hydrogen sulfide to elemental sulfur by sulfur-oxidizing phototrophs, sulfur oxidataion from thiosulfate to sulfate by sulfur-oxidizing chemotrophs, dissimilatory sulfate reduction by sulfate-reducing bacteria and archaea, and assimilatory sulfate reduction by both prokaryotes and eukaryotes excluding animals.

Assimilatory sulfate reduction, sulfate => H2S (module M00176, complete in this genome):
1) Sulfate => Adenylyl sulfate. ATP + Sulfate <=> Diphosphate + Adenylyl sulfate (R00529, EC 2.7.7.4). Catalysed by sulfate adenylyltransferase: sat (DWB96_01570).
2) Adenylyl sulfate => 3'-Phosphoadenylyl sulfate. ATP + Adenylyl sulfate <=> ADP + 3'-Phosphoadenylyl sulfate (R00509, EC 2.7.1.25). Catalysed by adenylylsulfate kinase: cysC (DWB96_01575).
3) 3'-Phosphoadenylyl sulfate => Sulfite. Thioredoxin + 3'-Phosphoadenylyl sulfate <=> Thioredoxin disulfide + Sulfite + Adenosine 3',5'-bisphosphate (R02021, EC 1.8.4.8). Catalysed by phosphoadenosine phosphosulfate reductase: DWB96_01540.
4) Sulfite => Hydrogen sulfide. Hydrogen sulfide + 3 NADP+ + 3 H2O <=> Sulfite + 3 NADPH + 3 H+ (R00858, EC 1.8.1.2). Catalysed by sulfite reductase (NADPH) flavoprotein alpha-component: DWB96_01545; sulfite reductase (NADPH) hemoprotein beta-component: cysI (DWB96_01550).

Further reactions:
  Hydrogen sulfide => L-Cysteine. O-Acetyl-L-serine + Hydrogen sulfide <=> L-Cysteine + Acetate (R00897, EC 2.5.1.47). Catalysed by cysteine synthase: cysK (DWB96_12090).

Other genes on the map:
  DWB96_10700: DoxX family membrane protein [K16937; EC 1.8.5.2]

Modules complete in this genome:
  Cysteine biosynthesis, serine => cysteine (M00021)
  Assimilatory sulfate reduction, sulfate => H2S (M00176)
